One subsystem of NaL1_transposed_filled_constrained (YahyaFarooqi/AntiGEM), a genome-scale metabolic model of Bacillus subtilis subsp. subtilis str. 168: 15 reactions and 14 genes.
The model file names no subsystems; reactions are grouped by the subsystem or pathway that their identifiers have in BiGG, VMH, KEGG or MetaCyc, so a group may be only a fragment of its pathway.

1. Acyl CoA dehydrogenase  isobutyryl CoA, EC 1.3.99.2
   2 Isobutyryl-CoA + O2 → 2 2-Methylprop-2-enoyl-CoA + 2 H2O  (cytosol)
   Genes: ydbM [BSU04520] or ldeJ [BSU18260] or fadE [BSU32820]

2. Acetolactate synthase, EC 2.2.1.6
   H+ + 2 Pyruvate → (S)-2-Acetolactate + CO2  (cytosol)
   Genes: (ilvB [BSU28310] and ilvH [BSU28300]) or alsS [BSU36010]

3. Ketol-acid reductoisomerase (2,3-dihydroxy-3-methylbutanoate), EC 1.1.1.86, 1.1.1.383
   (S)-2-Acetolactate + H+ + NADPH → (R)-2,3-Dihydroxy-3-methylbutanoate + NADP+  (cytosol)
   Genes: ilvC [BSU28290]

4. Dihydroxy-acid dehydratase (2,3-dihydroxy-3-methylbutanoate), EC 4.2.1.9
   (R)-2,3-Dihydroxy-3-methylbutanoate → 3-Methyl-2-oxobutanoate + H2O  (cytosol)
   Genes: ilvD [BSU21870]

5. 2-isopropylmalate synthase, EC 2.3.3.13
   3-Methyl-2-oxobutanoate + Acetyl-CoA + H2O → 3-Carboxy-3-hydroxy-4-methylpentanoate + CoA + H+  (cytosol)
   Genes: leuA [BSU28280]

6. 2-isopropylmalate hydratase, EC 4.2.1.33
   3-Carboxy-3-hydroxy-4-methylpentanoate → 2-Isopropylmaleate + H2O  (cytosol)
   Genes: leuC [BSU28260] and leuD [BSU28250]

7. 3-isopropylmalate dehydratase, EC 4.2.1.33
   2-Isopropylmaleate + H2O → 3-Carboxy-2-hydroxy-4-methylpentanoate  (cytosol)
   Genes: leuC [BSU28260] and leuD [BSU28250]

8. 3-isopropylmalate dehydrogenase, EC 1.1.1.85
   3-Carboxy-2-hydroxy-4-methylpentanoate + NAD+ → 3-Carboxy-4-methyl-2-oxopentanoate + H+ + NADH  (cytosol)
   Genes: leuB [BSU28270]

9. 2-Oxo-4-methyl-3-carboxypentanoate decarboxylation, EC 1.1.1.85
   3-Carboxy-4-methyl-2-oxopentanoate + H+ → 4-Methyl-2-oxopentanoate + CO2  (cytosol)

10. Leucine transaminase, EC 2.6.1.42, 2.6.1.6, 2.6.1.67
   4-Methyl-2-oxopentanoate + L-Glutamate → 2-Oxoglutarate + L-Leucine  (cytosol)
   Genes: ilvK [BSU38550] or ilvE [BSU02390]

11. Valine transaminase, EC 2.6.1.42, 2.6.1.6
   3-Methyl-2-oxobutanoate + L-Glutamate → 2-Oxoglutarate + L-Valine  (cytosol)
   Genes: ilvK [BSU38550] or ilvE [BSU02390]

12. 2-aceto-2-hydroxybutanoate synthase, EC 2.2.1.6
   2-Oxobutanoate + H+ + Pyruvate → (S)-2-Aceto-2-hydroxybutanoate + CO2  (cytosol)
   Genes: alsS [BSU36010] or (ilvB [BSU28310] and ilvH [BSU28300])

13. Ketol-acid reductoisomerase (2-Acetolactate), EC 1.1.1.86
   (S)-2-Aceto-2-hydroxybutanoate + H+ + NADPH → (R)-2,3-Dihydroxy-3-methylpentanoate + NADP+  (cytosol)
   Genes: ilvC [BSU28290]

14. Dihydroxy-acid dehydratase (2,3-dihydroxy-3-methylpentanoate), EC 4.2.1.9
   (R)-2,3-Dihydroxy-3-methylpentanoate → (S)-3-Methyl-2-oxopentanoate + H2O  (cytosol)
   Genes: ilvD [BSU21870]

15. Isoleucine transaminase, EC 2.6.1.42
   (S)-3-Methyl-2-oxopentanoate + L-Glutamate → 2-Oxoglutarate + L-Isoleucine  (cytosol)
   Genes: ilvE [BSU02390] or ilvK [BSU38550]

Genes: ydbM, ldeJ, fadE, ilvD, ilvE, ilvK, leuB, leuA, leuC, leuD, ilvC, ilvB, ilvH, alsS

Subsystem: Valine, leucine, and isoleucine metabolism